Cardiolipin Biosynthesis CL(i-15:0/20:0/22:0/25:0) (PW248122)

Organism: Homo sapiens
Category: Metabolic

Reactions among these elements
1. Dihydroxyacetone phosphate + NADH => Glycerol 3-phosphate + NAD; enzyme: Glycerol-3-phosphate dehydrogenase [NAD(+)], cytoplasmic (GPD1)
2. Isopentadecanoyl-CoA + Glycerol 3-phosphate => Coenzyme A + LysoPA(i-15:0/0:0); enzyme: Glycerol-3-phosphate acyltransferase

Proteins
Glycerol-3-phosphate dehydrogenase [NAD(+)], cytoplasmic (GPD1, P21695); 1-Acyl-sn-glycerol-3-phosphate acyltransferase epsilon (AGPAT5, Q9NUQ2); Phosphatidate cytidylyltransferase 2 (CDS2, O95674); CDP-diacylglycerol--glycerol-3-phosphate 3-phosphatidyltransferase, mitochondrial (PGS1, Q32NB8); Phosphatidylglycerophosphatase and protein-tyrosine phosphatase 1 (PTPMT1, Q8WUK0); Cardiolipin synthase (CRLS1, Q9UJA2); Glycerol-3-phosphate acyltransferase

Genes in the diagram
GPAM

Metabolites
CDP-DG(22:0/25:0); Coenzyme A; Cytidine monophosphate; Cytidine triphosphate; Dihydroxyacetone phosphate; Eicosanoyl-CoA; Glycerol 3-phosphate; Hydrogen Ion; Isopentadecanoyl-CoA; LysoPA(i-15:0/0:0); NAD; NADH; PA(i-15:0/20:0); PG(16:0/16:0); Phosphate; Pyrophosphate; Water

Description
Cardiolipin (CL) is an important component of the inner mitochondrial membrane where it constitutes about 20% of the total lipid composition. It is essential for the optimal function of numerous enzymes that are involved in mitochondrial energy metabolism (Wikipedia). Cardiolipin biosynthesis occurs mainly in the mitochondria, but there also exists an alternative synthesis route for CDP-diacylglycerol that takes place in the endoplasmic reticulum. This second route may supplement this pathway. All membrane-localized enzymes are coloured dark green in the image. First, dihydroxyacetone phosphate (or glycerone phosphate) from glycolysis is used by the cytosolic enzyme glycerol-3-phosphate dehydrogenase [NAD(+)] to synthesize sn-glycerol 3-phosphate. Second, the mitochondrial outer membrane enzyme glycerol-3-phosphate acyltransferase esterifies an acyl-group to the sn-1 position of sn-glycerol 3-phosphate to form 1-acyl-sn-glycerol 3-phosphate (lysophosphatidic acid or LPA). Third, the enzyme 1-acyl-sn-glycerol-3-phosphate acyltransferase converts LPA into phosphatidic acid (PA or 1,2-diacyl-sn-glycerol 3-phosphate) by esterifying an acyl-group to the sn-2 position of the glycerol backbone. PA is then transferred to the inner mitochondrial membrane to continue cardiolipin synthesis. Fourth, magnesium-dependent phosphatidate cytidylyltransferase catalyzes the conversion of PA into CDP-diacylglycerol. Fifth, CDP-diacylglycerol--glycerol-3-phosphate 3-phosphatidyltransferase synthesizes phosphatidylglycerophosphate (PGP). Sixth, phosphatidylglycerophosphatase and protein-tyrosine phosphatase dephosphorylates PGP to form phosphatidylglycerol (PG). Last, cardiolipin synthase catalyzes the synthesis of cardiolipin by transferring a phosphatidyl group from a second CDP-diacylglycerol to PG. It requires a divalent metal cation cofactor.

References
PMID 16678169, PMID 21173190, PMID 22409430, PMID 18238778, PMID 16460752